Zeatin biosynthesis in Pseudomonas aeruginosa
Subsystem of Pseudomonas_aeruginosa_S86968_SEED_model (liaochen1988/Source_code_for_Pseudomonas_Metabolomics_Paper), a genome-scale metabolic model of Pseudomonas aeruginosa. It holds 3 reactions and 2 genes.
The model file names no subsystems; reactions are grouped by the subsystem or pathway that their identifiers have in BiGG, VMH, KEGG or MetaCyc, so a group may be only a fragment of its pathway.

reaction | equation | compartment | EC | gene rule | PMID
rxn01528_c0: UDP-D-xylose:zeatin O-beta-D-xylosyltransferase | UDP-xylose + Zeatin ⇌ UDP + O-beta-D-Xyloxylzeatin | cytosol_0 | 2.4.2.40 | fig|287.6631.peg.2138 | -
rxn07841_c0: 2-Isopentenyl-diphosphate:ATP delta2-isopentenyltransferase | ATP + DMAPP ⇌ PPi + H+ + Isopentenyl-ATP | cytosol_0 | 2.5.1.-, 2.5.1.112 | fig|287.6631.peg.5659 | -
rxn07842_c0: 2-Isopentenyl-diphosphate:ADP delta2-isopentenyltransferase | ADP + DMAPP ⇌ PPi + H+ + Isopentenyl-ADP | cytosol_0 | 2.5.1.-, 2.5.1.112 | fig|287.6631.peg.5659 | -

Genes: fig|287.6631.peg.2138, fig|287.6631.peg.5659